# Vancomycin resistance - Thalassolituus oleivorans R6-15
KEGG pathway tor01502
Organism: Thalassolituus oleivorans R6-15 (Prokaryotes > Bacteria > other Gammaproteobacteria > Thalassolituus)
Projected from a reference pathway through KEGG orthologs, so not all of it need apply to this organism.
Class: Human Diseases > Drug resistance: antimicrobial

Genes:
R615_13390: D-alanine--D-alanine ligase [K01921; EC 6.3.2.4]
R615_15595: alanine racemase [K01775; EC 5.1.1.1]
R615_13420: UDP-N-acetylmuramoyl-tripeptide--D-alanyl-D-alanine ligase [K01929; EC 6.3.2.10]
mraY (R615_13415): phospho-N-acetylmuramoyl-pentapeptide-transferase [K01000; EC 2.7.8.13]
R615_13400: UDP-diphospho-muramoylpentapeptide beta-N-acetylglucosaminyltransferase [K02563; EC 2.4.1.227]
